phospholipid biosynthesis (CL(18:1(9Z)/15:0cyclo/14:0/15:0cyclo) 2)-----------delete (PW001714)

Organism: Escherichia coli K-12 MG1655
Source: ECMDB